One subsystem of Gut microbiome atlas model msp_0032, a genome-scale metabolic model of Alistipes onderdonkii (metagenomic species pangenome msp_0032): 4 reactions.
The model file names no subsystems; reactions are grouped by the subsystem or pathway that their identifiers have in BiGG, VMH, KEGG or MetaCyc, so a group may be only a fragment of its pathway.

- L-Glutamate ⇌ D-Glutamate in the cytosol. L-Glutamate racemase (EC 5.1.1.3), no gene assigned.
- ATP + D-Glutamate + UDP-N-acetylmuramoyl-L-alanine → ADP + Phosphate + H+ + UDP-N-acetylmuramoyl-L-alanyl-D-glutamate in the cytosol. UDP-N-acetylmuramoyl-L-alanine:D-glutamate ligase(ADP-forming) (EC 6.3.2.9), no gene assigned.
- H2O + D-Glutamine → NH3 + D-Glutamate in the cytosol. D-Glutamine amidohydrolase (EC 3.5.1.2, 3.5.1.35, 3.5.1.38), no gene assigned.
- ATP + L-Alanine + UDP-MurNAc → ADP + Phosphate + H+ + UDP-N-acetylmuramoyl-L-alanine in the cytosol. UDP-N-acetylmuramate:L-alanine ligase (ADP-forming) (EC 6.3.2.8), no gene assigned.

Subsystem: D-Glutamine and D-glutamate metabolism